Cardiolipin Biosynthesis CL(18:1(9Z)/20:2(11Z,14Z)/22:5(4Z,7Z,10Z,13Z,16Z)/20:2(11Z,14Z)) (SMP0215303, PW216996)

Organism: Homo sapiens
Category: Metabolite Pathway / Metabolic

Description
Cardiolipin (CL) is an important component of the inner mitochondrial membrane where it constitutes about 20% of the total lipid composition. It is essential for the optimal function of numerous enzymes that are involved in mitochondrial energy metabolism (Wikipedia). Cardiolipin biosynthesis occurs mainly in the mitochondria, but there also exists an alternative synthesis route for CDP-diacylglycerol that takes place in the endoplasmic reticulum. This second route may supplement this pathway. All membrane-localized enzymes are coloured dark green in the image. First, dihydroxyacetone phosphate (or glycerone phosphate) from glycolysis is used by the cytosolic enzyme glycerol-3-phosphate dehydrogenase [NAD(+)] to synthesize sn-glycerol 3-phosphate. Second, the mitochondrial outer membrane enzyme glycerol-3-phosphate acyltransferase esterifies an acyl-group to the sn-1 position of sn-glycerol 3-phosphate to form 1-acyl-sn-glycerol 3-phosphate (lysophosphatidic acid or LPA). Third, the enzyme 1-acyl-sn-glycerol-3-phosphate acyltransferase converts LPA into phosphatidic acid (PA or 1,2-diacyl-sn-glycerol 3-phosphate) by esterifying an acyl-group to the sn-2 position of the glycerol backbone. PA is then transferred to the inner mitochondrial membrane to continue cardiolipin synthesis. Fourth, magnesium-dependent phosphatidate cytidylyltransferase catalyzes the conversion of PA into CDP-diacylglycerol. Fifth, CDP-diacylglycerol--glycerol-3-phosphate 3-phosphatidyltransferase synthesizes phosphatidylglycerophosphate (PGP). Sixth, phosphatidylglycerophosphatase and protein-tyrosine phosphatase dephosphorylates PGP to form phosphatidylglycerol (PG). Last, cardiolipin synthase catalyzes the synthesis of cardiolipin by transferring a phosphatidyl group from a second CDP-diacylglycerol to PG. It requires a divalent metal cation cofactor.

Reactions among these elements
1. Dihydroxyacetone phosphate + NADH => Glycerol 3-phosphate + NAD; enzyme: Glycerol-3-phosphate dehydrogenase [NAD(+)], cytoplasmic (GPD1)
2. Oleoyl-CoA + Glycerol 3-phosphate => Coenzyme A + LysoPA(18:1(9Z)/0:0); enzyme: Glycerol-3-phosphate acyltransferase (GPAM), glycerol-3-phosphate acyltransferase
3. LysoPA(18:1(9Z)/0:0) + Eicosadienoyl-CoA => Coenzyme A + PA(18:1(9Z)/20:2(11Z,14Z)); enzyme: 1-Acyl-sn-glycerol-3-phosphate acyltransferase epsilon

Proteins
Glycerol-3-phosphate dehydrogenase [NAD(+)], cytoplasmic (GPD1, P21695); 1-Acyl-sn-glycerol-3-phosphate acyltransferase epsilon (AGPAT5, Q9NUQ2); Phosphatidate cytidylyltransferase 2 (CDS2, O95674); CDP-diacylglycerol--glycerol-3-phosphate 3-phosphatidyltransferase, mitochondrial (PGS1, Q32NB8); Phosphatidylglycerophosphatase and protein-tyrosine phosphatase 1 (PTPMT1, Q8WUK0); Cardiolipin synthase (CRLS1, Q9UJA2); Glycerol-3-phosphate acyltransferase

Genes in the diagram
GPAM

Metabolites
Coenzyme A; Cytidine monophosphate; Cytidine triphosphate; Dihydroxyacetone phosphate; Eicosadienoyl-CoA; Glycerol 3-phosphate; Hydrogen Ion; LysoPA(18:1(9Z)/0:0); NAD; NADH; Oleoyl-CoA; PA(18:1(9Z)/20:2(11Z,14Z)); PG(16:0/16:0); Phosphate; Pyrophosphate; Water

References
PMID 16678169, PMID 21173190, PMID 22409430, PMID 18238778, PMID 16460752, PMID 24549054, PMID 7772607, PMID 14702039, PMID 17974005